Metabolic pathways - Buttiauxella sp. 3AFRM03 (part 6 of 10)
KEGG pathway buf01100
Organism: Buttiauxella sp. 3AFRM03 (Prokaryotes > Bacteria > Enterobacteria > Buttiauxella)
Derived from the reference map by orthology, which does not show that the pathway is active here.

[C5 isoprenoid biosynthesis, non-mevalonate pathway (module M00096, partly present)]
(2) 1-Deoxy-D-xylulose 5-phosphate <=> 2-C-Methyl-D-erythritol 4-phosphate. 2-C-Methyl-D-erythritol 4-phosphate + NADP+ <=> 1-Deoxy-D-xylulose 5-phosphate + NADPH + H+ (R05688, EC 1.1.1.267). Catalysed by 1-deoxy-D-xylulose-5-phosphate reductoisomerase: D8682_11105.
(3) 2-C-Methyl-D-erythritol 4-phosphate <=> 4-(Cytidine 5'-diphospho)-2-C-methyl-D-erythritol. 2-C-Methyl-D-erythritol 4-phosphate + CTP <=> 4-(Cytidine 5'-diphospho)-2-C-methyl-D-erythritol + Diphosphate (R05633, EC 2.7.7.60). Catalysed by 2-C-methyl-D-erythritol 4-phosphate cytidylyltransferase: D8682_20375.
(4) 4-(Cytidine 5'-diphospho)-2-C-methyl-D-erythritol <=> 2-Phospho-4-(cytidine 5'-diphospho)-2-C-methyl-D-erythritol. 4-(Cytidine 5'-diphospho)-2-C-methyl-D-erythritol + ATP <=> 2-Phospho-4-(cytidine 5'-diphospho)-2-C-methyl-D-erythritol + ADP (R05634, EC 2.7.1.148). Catalysed by 4-diphosphocytidyl-2-C-methyl-D-erythritol kinase: D8682_25890.
(5) 2-Phospho-4-(cytidine 5'-diphospho)-2-C-methyl-D-erythritol <=> 2-C-Methyl-D-erythritol 2,4-cyclodiphosphate. 2-Phospho-4-(cytidine 5'-diphospho)-2-C-methyl-D-erythritol <=> 2-C-Methyl-D-erythritol 2,4-cyclodiphosphate + CMP (R05637, EC 4.6.1.12). Catalysed by 2-C-methyl-D-erythritol 2,4-cyclodiphosphate synthase: D8682_20380.
(6) 2-C-Methyl-D-erythritol 2,4-cyclodiphosphate <=> 1-Hydroxy-2-methyl-2-butenyl 4-diphosphate. 2-C-Methyl-D-erythritol 2,4-cyclodiphosphate + 2 Reduced ferredoxin <=> 1-Hydroxy-2-methyl-2-butenyl 4-diphosphate + H2O + 2 Oxidized ferredoxin (R08689, EC 1.17.7.1). Catalysed by (E)-4-hydroxy-3-methylbut-2-enyl-diphosphate synthase: D8682_21580. Alternatively: 1-Hydroxy-2-methyl-2-butenyl 4-diphosphate + H2O + Oxidized flavodoxin <=> 2-C-Methyl-D-erythritol 2,4-cyclodiphosphate + Reduced flavodoxin (R10859, EC 1.17.7.3). Catalysed by (E)-4-hydroxy-3-methylbut-2-enyl-diphosphate synthase: D8682_21580.
(7) 1-Hydroxy-2-methyl-2-butenyl 4-diphosphate <=> Isopentenyl diphosphate. 1-Hydroxy-2-methyl-2-butenyl 4-diphosphate + 2 Reduced ferredoxin + 2 H+ <=> Isopentenyl diphosphate + 2 Oxidized ferredoxin + H2O (R05884, EC 1.17.7.4). Catalysed by 4-hydroxy-3-methylbut-2-en-1-yl diphosphate reductase: D8682_18985.
(8) Isopentenyl diphosphate <=> Dimethylallyl diphosphate. Reaction R01123. No gene is listed for this step.

[Cobalamin biosynthesis, aerobic, uroporphyrinogen III => precorrin 2 => cobyrinate a,c-diamide (module M00925, partly present)]
(1) Uroporphyrinogen III <=> Precorrin 2. Reaction R03194 (cobA, D8682_14630), as in step 6 of module M00846.
(2) Precorrin 2 <=> Precorrin 3A. S-Adenosyl-L-methionine + Precorrin 2 <=> S-Adenosyl-L-homocysteine + Precorrin 3A + H+ (R03948, EC 2.1.1.130). Catalysed by precorrin-2/cobalt-factor-2 C20-methyltransferase: D8682_20870, D8682_24255.
(3) Precorrin 3A <=> Precorrin 3B. Reaction R05217. No gene is listed for this step.
(4) Precorrin 3B <=> Precorrin 4. S-Adenosyl-L-methionine + Precorrin 3B <=> S-Adenosyl-L-homocysteine + Precorrin 4 (R05180, EC 2.1.1.131). Catalysed by precorrin-3B C17-methyltransferase / cobalt-factor III methyltransferase: D8682_20860, D8682_24240.
(5) Precorrin 4 <=> Precorrin 5. S-Adenosyl-L-methionine + Precorrin 4 <=> S-Adenosyl-L-homocysteine + Precorrin 5 (R05181, EC 2.1.1.133). Catalysed by precorrin-4/cobalt-precorrin-4 C11-methyltransferase: D8682_20855, D8682_24230.
(6) Precorrin 5 <=> Precorrin 6X. Reaction R05219. No gene is listed for this step.
(7) Precorrin 6X <=> Precorrin 6Y. Precorrin 6Y + NADP+ <=> Precorrin 6X + NADPH + H+ (R05150, EC 1.3.1.54). Catalysed by precorrin-6A/cobalt-precorrin-6A reductase: D8682_24245.
(8) Precorrin 6Y <=> Precorrin 8X. Reaction R05149. No gene is listed for this step.
(9) Precorrin 8X <=> Hydrogenobyrinate (R05177, EC 5.4.99.61). Catalysed by precorrin-8X/cobalt-precorrin-8 methylmutase: D8682_20835, D8682_24210.
(10) Hydrogenobyrinate <=> Hydrogenobyrinate a,c diamide. Hydrogenobyrinate + 2 L-Glutamine + 2 ATP + 2 H2O <=> Hydrogenobyrinate a,c diamide + 2 Orthophosphate + 2 L-Glutamate + 2 ADP (R05224, EC 6.3.5.9). Catalysed by cobyrinic acid a,c-diamide synthase: D8682_20825, D8682_24200.
(11) Hydrogenobyrinate a,c diamide <=> Cob(II)yrinate a,c diamide. Reaction R05227. No gene is listed for this step.

[Lysine degradation, bacteria, L-lysine => succinate (module M00956, partly present)]
(1) L-Lysine <=> Cadaverine. L-Lysine <=> Cadaverine + CO2 (R00462, EC 4.1.1.18). Catalysed by lysine decarboxylase: D8682_09495, D8682_11040.
(2) Cadaverine <=> 5-Aminopentanal. Cadaverine + 2-Oxoglutarate <=> 5-Aminopentanal + L-Glutamate (R12214, EC 2.6.1.82). Catalysed by putrescine aminotransferase: ygjG (D8682_18550).
(3) 5-Aminopentanal <=> 5-Aminopentanoate. 5-Aminopentanal + NAD+ + H2O <=> 5-Aminopentanoate + NADH + H+ (R12215, EC 1.2.1.19). Catalysed by aminobutyraldehyde dehydrogenase: patD (D8682_03245).
(4) 5-Aminopentanoate <=> 5-Oxopentanoate. 5-Aminopentanoate + 2-Oxoglutarate <=> 5-Oxopentanoate + L-Glutamate (R02274, EC 2.6.1.48). Catalysed by 4-aminobutyrate aminotransferase / (S)-3-amino-2-methylpropionate transaminase / 5-aminovalerate transaminase: gabT.
(5) 5-Oxopentanoate <=> Glutarate. 5-Oxopentanoate + NAD+ + H2O <=> Glutarate + NADH + H+ (R02401, EC 1.2.1.20). Catalysed by succinate-semialdehyde dehydrogenase / glutarate-semialdehyde dehydrogenase: D8682_04260, D8682_17840.
(6) Glutarate + 2-Oxoglutarate <=> (S)-2-Hydroxyglutarate + Succinate. Reaction R12216. No gene is listed for this step.
(7) (S)-2-Hydroxyglutarate <=> 2-Oxoglutarate. Reaction R12217. No gene is listed for this step.

[Methylcitrate cycle (module M00982, partly present)]
(1) Oxaloacetate + Propanoyl-CoA <=> 2-Methylcitrate. Reaction R00931. No gene is listed for this step.
(2) 2-Methylcitrate <=> 2-Methyl-trans-aconitate. Reaction R11263. No gene is listed for this step.
(3) 2-Methyl-trans-aconitate <=> (Z)-But-2-ene-1,2,3-tricarboxylate. Reaction R11264. No gene is listed for this step.
(4) (Z)-But-2-ene-1,2,3-tricarboxylate <=> (2S,3R)-3-Hydroxybutane-1,2,3-tricarboxylate. (2S,3R)-3-Hydroxybutane-1,2,3-tricarboxylate <=> (Z)-But-2-ene-1,2,3-tricarboxylate + H2O (R04425, EC 4.2.1.99). Catalysed by aconitate hydratase 2 / 2-methylisocitrate dehydratase: acnB; aconitate hydratase A / 2-methylisocitrate dehydratase: acnA.
(5) (2S,3R)-3-Hydroxybutane-1,2,3-tricarboxylate <=> Succinate. (2S,3R)-3-Hydroxybutane-1,2,3-tricarboxylate <=> Pyruvate + Succinate (R00409, EC 4.1.3.30). Catalysed by isocitrate/methylisocitrate lyase: aceA.
(6) Succinate <=> Fumarate. Reaction R02164 (D8682_22735, D8682_22740, D8682_22725, D8682_22730, D8682_13355, D8682_13360, frdC, frdD), as in step 8 of module M00009.
(7) Fumarate <=> (S)-Malate. Reaction R01082 (D8682_01665, D8682_20760, fumC, D8682_19380), as in step 9 of module M00009.
(8) (S)-Malate <=> Oxaloacetate. Reaction R00342 (D8682_17865), as in step 10 of module M00009.

[Purine degradation, xanthine => urea (module M00546, partly present)]
(1) Xanthine <=> Urate. Reaction R02103 (xdhA, xdhB), as in step 7 of module M00958.
(2) Urate <=> 5-Hydroxyisourate. Urate + NADH + H+ + Oxygen <=> 5-Hydroxyisourate + NAD+ + H2O (R09514, EC 1.14.13.113). Catalysed by FAD-dependent urate hydroxylase: hpxO (D8682_01995).
(3) 5-Hydroxyisourate <=> 5-Hydroxy-2-oxo-4-ureido-2,5-dihydro-1H-imidazole-5-carboxylate. 5-Hydroxyisourate + H2O <=> 5-Hydroxy-2-oxo-4-ureido-2,5-dihydro-1H-imidazole-5-carboxylate (R06601, EC 3.5.2.17). Catalysed by 5-hydroxyisourate hydrolase: uraH (D8682_10820).
(4) 5-Hydroxy-2-oxo-4-ureido-2,5-dihydro-1H-imidazole-5-carboxylate <=> (S)-Allantoin. Reaction R06604. No gene is listed for this step.
(5) (S)-Allantoin <=> Allantoate. (S)-Allantoin + H2O <=> Allantoate (R02425, EC 3.5.2.5). Catalysed by allantoinase: puuE (D8682_10865).
(6) Allantoate <=> Urea. Reaction R02422. No gene is listed for this step.

[Galactonate degradation, De Ley-Doudoroff pathway, galactonate => glycerate-3P (module M00552, partly present)]
(1) D-Galactonate <=> 2-Dehydro-3-deoxy-D-galactonate. Reaction R03033. No gene is listed for this step.
(2) 2-Dehydro-3-deoxy-D-galactonate <=> 2-Dehydro-3-deoxy-6-phospho-D-galactonate. ATP + 2-Dehydro-3-deoxy-D-galactonate <=> ADP + 2-Dehydro-3-deoxy-6-phospho-D-galactonate (R03387, EC 2.7.1.58). Catalysed by 2-dehydro-3-deoxygalactonokinase: D8682_19025.
(3) 2-Dehydro-3-deoxy-6-phospho-D-galactonate <=> D-Glyceraldehyde 3-phosphate. 2-Dehydro-3-deoxy-6-phospho-D-galactonate <=> Pyruvate + D-Glyceraldehyde 3-phosphate (R01064, EC 4.1.2.21). Catalysed by 2-dehydro-3-deoxyphosphogalactonate aldolase: D8682_19020.
(4) D-Glyceraldehyde 3-phosphate <=> 3-Phospho-D-glyceroyl phosphate. Reaction R01061 (gap, D8682_24840), as in step 6 of module M00001.
(5) 3-Phospho-D-glyceroyl phosphate <=> 3-Phospho-D-glycerate. Reaction R01512 (D8682_19395), as in step 7 of module M00001.

[Pyrimidine degradation, uracil => 3-hydroxypropanoate (module M00939, partly present)]
(1) Uracil <=> (Z)-3-Ureidoacrylate peracid. Uracil + Reduced FMN + Oxygen <=> (Z)-3-Ureidoacrylate peracid + FMN (R09936, EC 1.14.99.46). Catalysed by pyrimidine oxygenase: rutA (D8682_07195); flavin reductase: rutF (D8682_07220), D8682_22175.
(2) (Z)-3-Ureidoacrylate peracid <=> (Z)-3-Peroxyaminoacrylate. (Z)-3-Ureidoacrylate peracid + H2O <=> (Z)-3-Peroxyaminoacrylate + Carbamate (R09947, EC 3.5.1.110). Catalysed by ureidoacrylate peracid hydrolase: rutB (D8682_07200).
(3) (Z)-3-Peroxyaminoacrylate <=> Aminoacrylate. Reaction R09982. No gene is listed for this step.
(4) Aminoacrylate <=> 3-Oxopropanoate. Aminoacrylate + H2O <=> 3-Oxopropanoate + Ammonia (R09983, EC 3.5.1.-). Catalysed by aminoacrylate hydrolase: rutD (D8682_07210).
(5) 3-Oxopropanoate <=> 3-Hydroxypropanoate. 3-Hydroxypropanoate + NADP+ <=> 3-Oxopropanoate + NADPH + H+ (R09289, EC 1.1.1.-). Catalysed by 3-hydroxypropanoate dehydrogenase: D8682_07215; 3-hydroxy acid dehydrogenase / malonic semialdehyde reductase: ydfG (D8682_03860).

[CDP-Tyv biosynthesis, Glc-1P => CDP-Par => CDP-Tyv (module M01029, partly present)]
(1) D-Glucose 1-phosphate <=> CDP-glucose. CTP + D-Glucose 1-phosphate <=> Diphosphate + CDP-glucose (R00956, EC 2.7.7.33). Catalysed by glucose-1-phosphate cytidylyltransferase: rfbF (D8682_24030).
(2) CDP-glucose <=> CDP-4-dehydro-6-deoxy-D-glucose. Reaction R02426. No gene is listed for this step.
(3) CDP-4-dehydro-6-deoxy-D-glucose <=> CDP-4-dehydro-3,6-dideoxy-D-glucose. CDP-4-dehydro-3,6-dideoxy-D-glucose + NAD+ + H2O <=> CDP-4-dehydro-6-deoxy-D-glucose + NADH + H+ (R03391, EC 1.17.1.1). Catalysed by CDP-4-dehydro-6-deoxyglucose reductase, E3: D8682_24025; CDP-4-dehydro-6-deoxyglucose reductase, E1: rfbH (D8682_24040). Alternatively: CDP-4-dehydro-3,6-dideoxy-D-glucose + NADP+ + H2O <=> CDP-4-dehydro-6-deoxy-D-glucose + NADPH + H+ (R03392, EC 1.17.1.1). Catalysed by CDP-4-dehydro-6-deoxyglucose reductase, E3: D8682_24025; CDP-4-dehydro-6-deoxyglucose reductase, E1: rfbH.
(4) CDP-4-dehydro-3,6-dideoxy-D-glucose <=> CDP-3,6-dideoxy-D-glucose. CDP-3,6-dideoxy-D-glucose + NADP+ <=> CDP-4-dehydro-3,6-dideoxy-D-glucose + NADPH + H+ (R04265, EC 1.1.1.342). Catalysed by CDP-paratose synthetase: D8682_24050.
(5) CDP-3,6-dideoxy-D-glucose <=> CDP-3,6-dideoxy-D-mannose. Reaction R04266. No gene is listed for this step.

[Methionine degradation (module M00035, partly present)]
(1) L-Methionine <=> S-Adenosyl-L-methionine. Orthophosphate + Diphosphate + S-Adenosyl-L-methionine <=> ATP + L-Methionine + H2O (R00177, EC 2.5.1.6). Catalysed by S-adenosylmethionine synthetase: metK (D8682_02460), metK (D8682_19325).
(2) S-Adenosyl-L-methionine <=> S-Adenosyl-L-homocysteine. S-Adenosyl-L-methionine + DNA cytosine <=> S-Adenosyl-L-homocysteine + 5-Methylcytosine in DNA (R04858, EC 2.1.1.37). Catalysed by DNA (cytosine-5)-methyltransferase 1: D8682_05860, D8682_06380, D8682_12485, D8682_25225.
(3) S-Adenosyl-L-homocysteine <=> L-Homocysteine. Reaction R00192. No gene is listed for this step.
(4) L-Serine + L-Homocysteine <=> L-Cystathionine. L-Serine + L-Homocysteine <=> L-Cystathionine + H2O (R01290, EC 4.2.1.22). Catalysed by cystathionine beta-synthase: D8682_15760.

[C1-unit interconversion, prokaryotes (module M00140, partly present)]
(1) Tetrahydrofolate <=> 5,10-Methylenetetrahydrofolate. 5,10-Methylenetetrahydrofolate + Glycine + H2O <=> Tetrahydrofolate + L-Serine (R00945, EC 2.1.2.1). Catalysed by glycine hydroxymethyltransferase: D8682_21385.
(2) 5,10-Methylenetetrahydrofolate <=> 5,10-Methenyltetrahydrofolate. 5,10-Methylenetetrahydrofolate + NADP+ <=> 5,10-Methenyltetrahydrofolate + NADPH (R01220, EC 1.5.1.5). Catalysed by methylenetetrahydrofolate dehydrogenase (NADP+) / methenyltetrahydrofolate cyclohydrolase: folD (D8682_09390).
(3) 5,10-Methenyltetrahydrofolate <=> 10-Formyltetrahydrofolate. 5,10-Methenyltetrahydrofolate + H2O <=> 10-Formyltetrahydrofolate + H+ (R01655, EC 3.5.4.9). Catalysed by methylenetetrahydrofolate dehydrogenase (NADP+) / methenyltetrahydrofolate cyclohydrolase: folD.
(4) 10-Formyltetrahydrofolate <=> Tetrahydrofolate. Reaction R00943. No gene is listed for this step.

[Isoleucine biosynthesis, pyruvate => 2-oxobutanoate (module M00535, partly present)]
(1) Pyruvate <=> (R)-2-Methylmalate. Reaction R07399. No gene is listed for this step.
(2) (R)-2-Methylmalate <=> 2-Methylmaleate. (R)-2-Methylmalate <=> 2-Methylmaleate + H2O (R03896, EC 4.2.1.35). Catalysed by 3-isopropylmalate/(R)-2-methylmalate dehydratase large subunit: leuC; 3-isopropylmalate/(R)-2-methylmalate dehydratase small subunit: leuD.
(3) 2-Methylmaleate <=> D-erythro-3-Methylmalate. 2-Methylmaleate + H2O <=> D-erythro-3-Methylmalate (R03898, EC 4.2.1.35). Catalysed by 3-isopropylmalate/(R)-2-methylmalate dehydratase large subunit: leuC; 3-isopropylmalate/(R)-2-methylmalate dehydratase small subunit: leuD.
(4) D-erythro-3-Methylmalate <=> 2-Oxobutanoate. 2-Oxobutanoate + CO2 + NADH + H+ <=> D-erythro-3-Methylmalate + NAD+ (R00994, EC 1.1.1.85). Catalysed by 3-isopropylmalate dehydrogenase: leuB.

[Cysteine biosynthesis, methionine => cysteine (module M00609, partly present)]
(1) L-Methionine <=> S-Adenosyl-L-methionine. Reaction R00177 (metK), as in step 1 of module M00035.
(2) S-Adenosyl-L-methionine <=> S-Adenosyl-L-homocysteine. Reaction R10404. No gene is listed for this step.
(3) S-Adenosyl-L-homocysteine <=> S-Ribosyl-L-homocysteine. S-Adenosyl-L-homocysteine + H2O <=> S-Ribosyl-L-homocysteine + Adenine (R00194, EC 3.2.2.9). Catalysed by adenosylhomocysteine nucleosidase: mtnN (D8682_11165), D8682_24725.
(4) S-Ribosyl-L-homocysteine <=> L-Homocysteine. S-Ribosyl-L-homocysteine <=> (S)-4,5-Dihydroxypentane-2,3-dione + L-Homocysteine (R01291, EC 4.4.1.21). Catalysed by S-ribosylhomocysteine lyase: D8682_20565.
(5) L-Homocysteine <=> L-Cystathionine. Reaction R10305. No gene is listed for this step.
(6) L-Cystathionine <=> L-Cysteine. Reaction R01001. No gene is listed for this step.

[C10-C20 isoprenoid biosynthesis, bacteria (module M00364, partly present)]
(1) Dimethylallyl diphosphate + Isopentenyl diphosphate <=> Geranyl diphosphate. Dimethylallyl diphosphate + Isopentenyl diphosphate <=> Diphosphate + Geranyl diphosphate (R01658, EC 2.5.1.1). Catalysed by farnesyl diphosphate synthase: D8682_10420.
(2) Geranyl diphosphate + Isopentenyl diphosphate <=> trans,trans-Farnesyl diphosphate. Geranyl diphosphate + Isopentenyl diphosphate <=> Diphosphate + trans,trans-Farnesyl diphosphate (R02003, EC 2.5.1.10). Catalysed by farnesyl diphosphate synthase: D8682_10420.
(3) trans,trans-Farnesyl diphosphate + Isopentenyl diphosphate <=> Geranylgeranyl diphosphate. Reaction R02061. No gene is listed for this step.

[Polyamine biosynthesis, arginine => agmatine => putrescine => spermidine (module M00133, partly present)]
(1) L-Arginine <=> Agmatine. L-Arginine <=> Agmatine + CO2 (R00566, EC 4.1.1.19). Catalysed by arginine decarboxylase: D8682_19340.
(2) Agmatine <=> Putrescine. Agmatine + H2O <=> Putrescine + Urea (R01157, EC 3.5.3.11). Catalysed by agmatinase: speB (D8682_12380), speB (D8682_19345).
(3) New starting compound: S-Adenosyl-L-methionine <=> S-Adenosylmethioninamine. Reaction R00178. No gene is listed for this step.
(4) S-Adenosylmethioninamine + Putrescine <=> Spermidine. Reaction R01920. No gene is listed for this step.

[GDP-DDmanHep biosynthesis, sedoheptulose-7P => GDP-DDmanHep (module M01028, partly present)]
(1) Sedoheptulose 7-phosphate <=> D-glycero-alpha-D-manno-Heptose 7-phosphate (R09769, EC 5.3.1.28). Catalysed by D-sedoheptulose 7-phosphate isomerase: D8682_10805.
(2) D-glycero-alpha-D-manno-Heptose 7-phosphate <=> D-glycero-alpha-D-manno-Heptose 1,7-bisphosphate. Reaction R09770. No gene is listed for this step.
(3) D-glycero-alpha-D-manno-Heptose 1,7-bisphosphate <=> D-glycero-alpha-D-manno-Heptose 1-phosphate. D-glycero-alpha-D-manno-Heptose 1,7-bisphosphate + H2O <=> D-glycero-alpha-D-manno-Heptose 1-phosphate + Orthophosphate (R09771, EC 3.1.3.83). Catalysed by D-glycero-D-manno-heptose 1,7-bisphosphate phosphatase: D8682_10965.
(4) D-glycero-alpha-D-manno-Heptose 1-phosphate <=> GDP-D-glycero-alpha-D-manno-heptose. Reaction R09772. No gene is listed for this step.

[Further reactions]
- 3-Hydroxypropionyl-CoA <=> Propenoyl-CoA. 3-Hydroxypropionyl-CoA <=> Propenoyl-CoA + H2O (R03045, EC 4.2.1.17). Catalysed by enoyl-CoA hydratase: D8682_03080; 3-hydroxyacyl-CoA dehydrogenase / enoyl-CoA hydratase / 3-hydroxybutyryl-CoA epimerase: fadJ; 3-hydroxyacyl-CoA dehydrogenase / enoyl-CoA hydratase / 3-hydroxybutyryl-CoA epimerase / enoyl-CoA isomerase: fadB.
- Propenoyl-CoA <=> Propanoyl-CoA. Propanoyl-CoA + NADP+ <=> Propenoyl-CoA + NADPH + H+ (R00919, EC 1.3.1.-). Catalysed by acrylyl-CoA reductase (NADPH): D8682_24305.
- Propanoyl-CoA <=> (S)-Methylmalonyl-CoA. ATP + Propanoyl-CoA + HCO3- <=> ADP + Orthophosphate + (S)-Methylmalonyl-CoA (R01859, EC 6.4.1.3). Catalysed by acetyl-CoA/propionyl-CoA/long-chain acyl-CoA carboxylase, biotin carboxylase, biotin carboxyl carrier protein: D8682_20720.
- 2-Hydroxymuconate <=> gamma-Oxalocrotonate (R03966, EC 5.3.2.6). Catalysed by 4-oxalocrotonate tautomerase: pptA (D8682_26160).
- Acetaldehyde <=> Acetyl-CoA. Acetaldehyde + CoA + NAD+ <=> Acetyl-CoA + NADH + H+ (R00228, EC 1.2.1.10). Catalysed by aldehyde dehydrogenase: D8682_25620; acetaldehyde dehydrogenase / alcohol dehydrogenase: D8682_26060.
- 2-Hydroxy-5-methyl-cis,cis-muconate <=> 2-Oxo-5-methyl-cis-muconate (R05389, EC 5.3.2.6). Catalysed by 4-oxalocrotonate tautomerase: pptA.
- Propanal <=> Propanoyl-CoA. Propanal + NAD+ + CoA <=> Propanoyl-CoA + NADH + H+ (R09097, EC 1.2.1.87). Catalysed by propionaldehyde dehydrogenase: D8682_02430.
- 3-Oxo-OPC8-CoA <=> OPC6-CoA. OPC6-CoA + Acetyl-CoA <=> CoA + 3-Oxo-OPC8-CoA (R07891, EC 2.3.1.16). Catalysed by acetyl-CoA acyltransferase: fadA, fadI.
- 3-Oxo-OPC6-CoA <=> OPC4-CoA. OPC4-CoA + Acetyl-CoA <=> CoA + 3-Oxo-OPC6-CoA (R07895, EC 2.3.1.16). Catalysed by acetyl-CoA acyltransferase: fadA, fadI.
- 3-Oxo-OPC4-CoA <=> (+)-7-Isojasmonic acid CoA. (+)-7-Isojasmonic acid CoA + Acetyl-CoA <=> CoA + 3-Oxo-OPC4-CoA (R07899, EC 2.3.1.16). Catalysed by acetyl-CoA acyltransferase: fadA, fadI.
- 5'-Methylthioadenosine <=> 5-Methylthio-D-ribose. 5'-Methylthioadenosine + H2O <=> Adenine + 5-Methylthio-D-ribose (R01401, EC 3.2.2.9). Catalysed by adenosylhomocysteine nucleosidase: mtnN, D8682_24725.
- 5'-Methylthioadenosine <=> S-Methyl-5-thio-D-ribose 1-phosphate. 5'-Methylthioadenosine + Orthophosphate <=> Adenine + S-Methyl-5-thio-D-ribose 1-phosphate (R01402, EC 2.4.2.28). Catalysed by purine-nucleoside/S-methyl-5'-thioadenosine phosphorylase / adenosine deaminase: pgeF.
- 4-Methylthio-2-oxobutanoic acid <=> L-Methionine. 4-Methylthio-2-oxobutanoic acid + L-Glutamate <=> L-Methionine + 2-Oxoglutarate (R07396, EC 2.6.1.57). Catalysed by aromatic-amino-acid transaminase: D8682_13975.
- trans-Anhydromevalonate 5-phosphate <=> Isopentenyl phosphate. trans-Anhydromevalonate 5-phosphate <=> Isopentenyl phosphate + CO2 (R12895, EC 4.1.1.126). Catalysed by flavin prenyltransferase: D8682_22495.
- L-Lysine <=> D-Lysine (R00460, EC 5.1.1.10). Catalysed by amino-acid racemase: D8682_19965.
- Delta1-Piperideine-2-carboxylate <=> L-Pipecolate. L-Pipecolate + NADP+ <=> Delta1-Piperideine-2-carboxylate + NADPH + H+ (R02203, EC 1.5.1.21). Catalysed by delta1-piperideine-2-carboxylate reductase: D8682_02975.
- 2-Oxoadipate <=> (R)-2-Hydroxyglutarate. 2-Oxoadipate + Oxygen <=> (R)-2-Hydroxyglutarate + CO2 (R13011, EC 1.13.11.93). Catalysed by 2-oxoadipate dioxygenase/decarboxylase: D8682_01905.
- (R)-2-Hydroxyglutarate <=> 2-Oxoglutarate (R13036, EC 1.1.-.-). Catalysed by (R)-2-hydroxyglutarate dehydrogenase: D8682_25575.
- Hydroxypyruvate <=> D-Glycerate. D-Glycerate + NAD+ <=> Hydroxypyruvate + NADH + H+ (R01388, EC 1.1.1.81). Catalysed by glyoxylate/hydroxypyruvate/2-ketogluconate reductase: ghrB (D8682_16545); glyoxylate/hydroxypyruvate reductase: ghrA (D8682_07075).
- D-Glycerate <=> 2-Phospho-D-glycerate. D-Glycerate + ATP <=> 2-Phospho-D-glycerate + ADP (R08572, EC 2.7.1.165). Catalysed by glycerate 2-kinase: garK (D8682_12715).
- 2-Phosphoglycolate <=> Glycolate. 2-Phosphoglycolate + H2O <=> Glycolate + Orthophosphate (R01334, EC 3.1.3.18). Catalysed by phosphoglycolate phosphatase: D8682_17105.
- Hydroxypyruvate <=> D-Glycerate. D-Glycerate + NADP+ <=> Hydroxypyruvate + NADPH + H+ (R01392, EC 1.1.1.79, 1.1.1.81). Catalysed by glyoxylate/hydroxypyruvate/2-ketogluconate reductase: ghrB; glyoxylate/hydroxypyruvate reductase: ghrA.
- Uridine <=> alpha-D-Ribose 1-phosphate. Uridine + Orthophosphate <=> Uracil + alpha-D-Ribose 1-phosphate (R01876, EC 2.4.2.2, 2.4.2.3). Catalysed by uridine phosphorylase: D8682_14505; purine/pyrimidine-nucleoside phosphorylase: D8682_10600.
- D-Xylulose <=> D-Xylulose 5-phosphate. ATP + D-Xylulose <=> ADP + D-Xylulose 5-phosphate (R01639, EC 2.7.1.17). Catalysed by xylulokinase: D8682_16305.
- p-Tolualdehyde <=> Toluate. p-Tolualdehyde + NADP+ + H2O <=> Toluate + NADPH + H+ (R05289, EC 1.2.1.28). Catalysed by benzaldehyde dehydrogenase (NAD): D8682_02505.
- 2-Methylbenzaldehyde <=> o-Toluate. 2-Methylbenzaldehyde + NADP+ + H2O <=> o-Toluate + NADPH + H+ (R05663, EC 1.2.1.28). Catalysed by benzaldehyde dehydrogenase (NAD): D8682_02505.
- 3-Methylbenzaldehyde <=> m-Methylbenzoate. 3-Methylbenzaldehyde + NADP+ + H2O <=> m-Methylbenzoate + NADPH + H+ (R05664, EC 1.2.1.28). Catalysed by benzaldehyde dehydrogenase (NAD): D8682_02505.
- Coproporphyrin III <=> Fe-coproporphyrin III. Fe-coproporphyrin III + 2 H+ <=> Coproporphyrin III + Fe2+ (R11329, EC 4.99.1.9). Catalysed by protoporphyrin/coproporphyrin ferrochelatase: D8682_10065.
- L-Leucine <=> 4-Methyl-2-oxopentanoate. L-Leucine + 2-Oxoglutarate <=> 4-Methyl-2-oxopentanoate + L-Glutamate (R01090, EC 2.6.1.42). Catalysed by branched-chain amino acid aminotransferase: D8682_14785.
- Oxaloacetate <=> L-Aspartate. L-Aspartate + 2-Oxoglutarate <=> Oxaloacetate + L-Glutamate (R00355, EC 2.6.1.1). Catalysed by aspartate aminotransferase: D8682_07515.
- Pyruvate <=> L-Alanine. L-Alanine + 2-Oxoglutarate <=> Pyruvate + L-Glutamate (R00258, EC 2.6.1.2). Catalysed by alanine-synthesizing transaminase: D8682_22605.
- N-Acetyl-L-citrulline <=> L-Citrulline. N-Acetyl-L-citrulline + H2O <=> Acetate + L-Citrulline (R09107, EC 3.5.1.16). Catalysed by acetylornithine deacetylase: D8682_14910.
- Anthraniloyl-CoA <=> 2-Methylquinolin-4-ol. Anthraniloyl-CoA + 2 Malonyl-CoA <=> 2-Methylquinolin-4-ol + 3 CO2 + 3 CoA (R12049, EC 2.3.1.-). Catalysed by acyl carrier protein: D8682_06550, D8682_07005, D8682_07010.
- Indoleglycerol phosphate <=> Indole. Indoleglycerol phosphate <=> Indole + D-Glyceraldehyde 3-phosphate (R02340, EC 4.2.1.20). Catalysed by tryptophan synthase alpha chain: D8682_03800; tryptophan synthase beta chain: trpB.
- Acetate <=> Acetyl-CoA. ATP + Acetate + CoA <=> AMP + Diphosphate + Acetyl-CoA (R00235, EC 6.2.1.1). Catalysed by acetyl-CoA synthetase: acs (D8682_13855).
- CO2 <=> Formate. CO2 + Hydrogen <=> Formate (R12754, EC 1.17.98.5). Catalysed by formate dehydrogenase (hydrogenase) / hydrogen-dependent carbon dioxide reductase: D8682_13840, D8682_16360.
- 5,10-Methylenetetrahydrofolate <=> 5-Methyltetrahydrofolate. 5-Methyltetrahydrofolate + NAD+ <=> 5,10-Methylenetetrahydrofolate + NADH + H+ (R07168, EC 1.5.1.54). Catalysed by methylenetetrahydrofolate reductase (NADH): D8682_14935.
- Thiamin monophosphate <=> Thiamine. Thiamin monophosphate + H2O <=> Thiamine + Orthophosphate (R02135, EC 3.1.3.100). Catalysed by ribosome biogenesis GTPase / thiamine phosphate phosphatase: rsgA (D8682_13335).
- L-Threonine <=> 2-Oxobutanoate. L-Threonine <=> 2-Oxobutanoate + Ammonia (R00996, EC 4.3.1.19). Catalysed by threonine dehydratase: ilvA (D8682_14775), tdcB (D8682_19410).
- 7,8-Dihydroneopterin 3'-triphosphate <=> 6-Pyruvoyltetrahydropterin. 7,8-Dihydroneopterin 3'-triphosphate <=> 6-Pyruvoyltetrahydropterin + Triphosphate (R04286, EC 4.2.3.12). Catalysed by 6-pyruvoyltetrahydropterin/6-carboxytetrahydropterin synthase: queD.
- N-Acetyl-D-mannosamine <=> N-Acetyl-D-mannosamine 6-phosphate. ATP + N-Acetyl-D-mannosamine <=> ADP + N-Acetyl-D-mannosamine 6-phosphate (R02705, EC 2.7.1.60). Catalysed by N-acylmannosamine kinase: D8682_17930.
- Ammonia <=> L-Glutamine. ATP + L-Glutamate + Ammonia <=> ADP + Orthophosphate + L-Glutamine (R00253, EC 6.3.1.2). Catalysed by glutamine synthetase: D8682_15345.
- Very-long-chain acyl-CoA <=> Very-long-chain alpha-carboxyacyl-CoA. ATP + Very-long-chain acyl-CoA + HCO3- <=> ADP + Orthophosphate + Very-long-chain alpha-carboxyacyl-CoA (R13256, EC 6.4.1.-). Catalysed by acetyl-CoA/propionyl-CoA/long-chain acyl-CoA carboxylase, biotin carboxylase, biotin carboxyl carrier protein: D8682_20720.
- (2R)-3-Sulfolactate <=> 3-Sulfopyruvate. (2R)-3-Sulfolactate + NAD+ <=> 3-Sulfopyruvate + NADH + H+ (R07136, EC 1.1.1.37). Catalysed by malate dehydrogenase: D8682_17865.
- L-Aspartate 4-semialdehyde <=> L-2,4-Diaminobutanoate. L-Glutamate + L-Aspartate 4-semialdehyde <=> 2-Oxoglutarate + L-2,4-Diaminobutanoate (R06977, EC 2.6.1.76). Catalysed by diaminobutyrate-2-oxoglutarate transaminase: D8682_02350.
- 3-Oxopropanoate <=> Acetyl-CoA. 3-Oxopropanoate + CoA + NAD+ <=> Acetyl-CoA + CO2 + NADH + H+ (R00705, EC 1.2.1.18, 1.2.1.27). Catalysed by malonate-semialdehyde dehydrogenase (acetylating) / methylmalonate-semialdehyde dehydrogenase: D8682_09185.
- 3-Oxopropanoate <=> Acetyl-CoA. 3-Oxopropanoate + CoA + NADP+ <=> Acetyl-CoA + CO2 + NADPH + H+ (R00706, EC 1.2.1.18). Catalysed by malonate-semialdehyde dehydrogenase (acetylating) / methylmalonate-semialdehyde dehydrogenase: D8682_09185.
- O-Phospho-L-homoserine <=> L-Threonine. O-Phospho-L-homoserine + H2O <=> L-Threonine + Orthophosphate (R01466, EC 4.2.3.1). Catalysed by threonine synthase: D8682_18885.
- Reduced FMN <=> FMN. Reduced FMN + NAD+ <=> FMN + NADH + H+ (R05705, EC 1.5.1.36, 1.5.1.41). Catalysed by flavin reductase (NADH): D8682_01800; NAD(P)H-flavin reductase: D8682_14445.
- 1-Dephospho-KDO2-lipid A <=> 1-PEtN-KDO2-lipid A. Phosphatidylethanolamine + 1-Dephospho-KDO2-lipid A <=> Diacylglycerol + 1-PEtN-KDO2-lipid A (R12202, EC 2.7.8.43). Catalysed by lipid A ethanolaminephosphotransferase: D8682_04215.
- L-Serine <=> Pyruvate. L-Serine <=> Pyruvate + Ammonia (R00220, EC 4.3.1.17, 4.3.1.19). Catalysed by L-serine dehydratase: D8682_04485, D8682_20200; threonine dehydratase: ilvA, tdcB.
- 8-Amino-7-(carboxyamino)nonanoate <=> Dethiobiotin. 8-Amino-7-(carboxyamino)nonanoate + ATP <=> Dethiobiotin + ADP + Orthophosphate (R12934, EC 6.3.3.3). Catalysed by dethiobiotin synthetase: bioD.
- UDP-N-acetyl-2-amino-2-deoxy-D-glucuronate <=> UDP-2-acetamido-2-deoxy-alpha-D-ribo-hex-3-uluronate. UDP-N-acetyl-2-amino-2-deoxy-D-glucuronate + NAD+ <=> UDP-2-acetamido-2-deoxy-alpha-D-ribo-hex-3-uluronate + NADH + H+ (R10140, EC 1.1.1.335). Catalysed by UDP-N-acetyl-2-amino-2-deoxyglucuronate dehydrogenase: D8682_19095.
- Decaprenol phosphate + UDP-N-acetyl-D-glucosamine <=> GlcNAc-pyrophosphoryldecaprenol. UDP-N-acetyl-D-glucosamine + Decaprenol phosphate <=> UMP + GlcNAc-pyrophosphoryldecaprenol (R12075, EC 2.7.8.35). Catalysed by UDP-GlcNAc:undecaprenyl-phosphate/decaprenyl-phosphate GlcNAc-1-phosphate transferase: D8682_14710.
- 1D-myo-Inositol 3-phosphate <=> myo-Inositol. 1D-myo-Inositol 3-phosphate + H2O <=> myo-Inositol + Orthophosphate (R01187, EC 3.1.3.25). Catalysed by myo-inositol-1(or 4)-monophosphatase: D8682_21460.
- Glycerone <=> Glycerone phosphate. ATP + Glycerone <=> ADP + Glycerone phosphate (R01011, EC 2.7.1.29). Catalysed by glycerone kinase: dhaK (D8682_18430).
- 6-Phospho-D-gluconate <=> 2-Dehydro-3-deoxy-6-phospho-D-gluconate. 6-Phospho-D-gluconate <=> 2-Dehydro-3-deoxy-6-phospho-D-gluconate + H2O (R02036, EC 4.2.1.12). Catalysed by phosphogluconate dehydratase: edd (D8682_04770).
- (S)-Malate <=> Pyruvate + CO2. (S)-Malate + NADP+ <=> Pyruvate + CO2 + NADPH + H+ (R00216, EC 1.1.1.40). Catalysed by malate dehydrogenase (oxaloacetate-decarboxylating)(NADP+): D8682_21845.
- sn-Glycerol 3-phosphate <=> 1-Acyl-sn-glycerol 3-phosphate. sn-Glycerol 3-phosphate + Acyl-CoA <=> 1-Acyl-sn-glycerol 3-phosphate + CoA (R00851, EC 2.3.1.15). Catalysed by glycerol-3-phosphate O-acyltransferase: plsB (D8682_14035).
- 1-Acyl-sn-glycerol 3-phosphate <=> Phosphatidate. Phosphatidate + CoA <=> 1-Acyl-sn-glycerol 3-phosphate + Acyl-CoA (R02241, EC 2.3.1.51). Catalysed by 1-acyl-sn-glycerol-3-phosphate acyltransferase: D8682_11945.
